AGORA2 Staphylococcus aureus M0212: Glycerophospholipid metabolism (part 2 of 2)
Organism: Staphylococcus aureus M0212
160 reactions and 22 genes.

82. isotetradecanoyl-CDPdiacylglycerolsn-glycerol-3-phosphate 3-phosphatidyltransferase (PGSAI14), EC 2.7.8.5
   CDP-1,2-diisotetradecanoylglycerol (12-methyl-tridecanoyl, iso-C14) + Glycerol 3-phosphate => CMP + H+ + Phosphatidylglycerophosphate (12-methyltridecanoyl, iso-C14)  (cytosol)
   Genes: UGE_RS10250

83. isopentadecanoyl-glycerol-3-phosphate O-acyltransferase (G3PATI15), EC 2.3.1.15
   Glycerol 3-phosphate + H+ + fa3coa,Iso-C15:0 CoA Isopentadecanoyl-CoA => 1-isopentadecanoyl-sn-glycerol 3-phosphate (13-methyl-tetradecanoyl, iso-C15) + CoA  (cytosol)
   Genes: UGE_RS09975 and UGE_RS10600

84. isopentadecanoyl-1-acylglycerol-3-phosphate O-acyltransferase (ACOAAGPATI15), EC 2.3.1.51
   1-isopentadecanoyl-sn-glycerol 3-phosphate (13-methyl-tetradecanoyl, iso-C15) + fa3coa,Iso-C15:0 CoA Isopentadecanoyl-CoA => CoA + H+ + 1,2-diisopentadecanoyl-sn-glycerol 3-phosphate (13-methyl-tetradecanoyl, iso-C15)  (cytosol)
   Genes: UGE_RS12435

85. isopentadecanoyl-phosphatidate cytidylyltransferase (DASYNI15), EC 2.7.7.41
   CTP + H+ + 1,2-diisopentadecanoyl-sn-glycerol 3-phosphate (13-methyl-tetradecanoyl, iso-C15) => CDP-1,2-diisopentadecanoylglycerol (13-methyl-tetradecanoyl, iso-C15) + Diphosphate  (cytosol)
   Genes: UGE_RS10140

86. isopentadecanoyl-CDPdiacylglycerolsn-glycerol-3-phosphate 3-phosphatidyltransferase (PGSAI15), EC 2.7.8.5
   CDP-1,2-diisopentadecanoylglycerol (13-methyl-tetradecanoyl, iso-C15) + Glycerol 3-phosphate => CMP + H+ + Phosphatidylglycerophosphate (13-methyltetradecanoyl, iso-C15)  (cytosol)
   Genes: UGE_RS10250

87. isohexadecanoyl-glycerol-3-phosphate O-acyltransferase (G3PATI16), EC 2.3.1.15
   Glycerol 3-phosphate + H+ + fa6coa,Iso-C16:0 CoA Isohexadecanoyl-CoA => 1-isohexadecanoyl-sn-glycerol 3-phosphate (14-methyl-pentadecanoyl, iso-C16) + CoA  (cytosol)
   Genes: UGE_RS10600 and UGE_RS09975

88. isohexadecanoyl-1-acylglycerol-3-phosphate O-acyltransferase (ACOAAGPATI16), EC 2.3.1.51
   1-isohexadecanoyl-sn-glycerol 3-phosphate (14-methyl-pentadecanoyl, iso-C16) + fa6coa,Iso-C16:0 CoA Isohexadecanoyl-CoA => CoA + H+ + 1,2-diisohexadecanoyl-sn-glycerol 3-phosphate (14-methyl-pentadecanoyl, iso-C16)  (cytosol)
   Genes: UGE_RS12435

89. isohexadecanoyl-phosphatidate cytidylyltransferase (DASYNI16), EC 2.7.7.41
   CTP + H+ + 1,2-diisohexadecanoyl-sn-glycerol 3-phosphate (14-methyl-pentadecanoyl, iso-C16) => CDP-1,2-diisohexadecanoylglycerol (14-methyl-pentadecanoyl, iso-C16) + Diphosphate  (cytosol)
   Genes: UGE_RS10140

90. isohexadecanoyl-CDPdiacylglycerolsn-glycerol-3-phosphate 3-phosphatidyltransferase (PGSAI16), EC 2.7.8.5
   CDP-1,2-diisohexadecanoylglycerol (14-methyl-pentadecanoyl, iso-C16) + Glycerol 3-phosphate => CMP + H+ + Phosphatidylglycerophosphate (14-methylpentadecanoyl, iso-C16)  (cytosol)
   Genes: UGE_RS10250

91. isoheptadecanoyl-glycerol-3-phosphate O-acyltransferase (G3PATI17), EC 2.3.1.15
   Glycerol 3-phosphate + fa11coa, Iso-C17:0 CoA Isoheptadecanoyl-CoA => 1-isoheptadecanoyl-sn-glycerol 3-phosphate (15-methyl-hexadecanoyl, iso-C17) + CoA  (cytosol)
   Genes: UGE_RS10600 and UGE_RS09975

92. isoheptadecanoyl-1-acylglycerol-3-phosphate O-acyltransferase (ACOAAGPATI17), EC 2.3.1.51
   1-isoheptadecanoyl-sn-glycerol 3-phosphate (15-methyl-hexadecanoyl, iso-C17) + fa11coa, Iso-C17:0 CoA Isoheptadecanoyl-CoA => CoA + 1,2-diisoheptadecanoyl-sn-glycerol 3-phosphate (15-methyl-hexadecanoyl, iso-C17)  (cytosol)
   Genes: UGE_RS12435

93. isoheptadecanoyl-phosphatidate cytidylyltransferase (DASYNI17), EC 2.7.7.41
   CTP + H+ + 1,2-diisoheptadecanoyl-sn-glycerol 3-phosphate (15-methyl-hexadecanoyl, iso-C17) => CDP-1,2-diisoheptadecanoylglycerol (15-methyl-hexadecanoyl, iso-C17) + Diphosphate  (cytosol)
   Genes: UGE_RS10140

94. isoheptadecanoyl-CDPdiacylglycerolsn-glycerol-3-phosphate 3-phosphatidyltransferase (PGSAI17), EC 2.7.8.5
   CDP-1,2-diisoheptadecanoylglycerol (15-methyl-hexadecanoyl, iso-C17) + Glycerol 3-phosphate => CMP + H+ + Phosphatidylglycerophosphate (15-methyl-hexadecanoyl, iso-C17)  (cytosol)
   Genes: UGE_RS10250

95. isoheptadecanoyl-Phosphatidylglycerophosphate phosphohydrolase (PGPPI17), EC 3.1.3.27
   H2O + Phosphatidylglycerophosphate (15-methyl-hexadecanoyl, iso-C17) => Phosphatidylglycerol (15-methyl-hexadecanoyl, iso-C17) + phosphate  (cytosol)

96. isoheptadecanoyl-CDPdiacylglycerol-serine O-phosphatidyltransferase (PSSAI17), EC 2.7.8.8
   CDP-1,2-diisoheptadecanoylglycerol (15-methyl-hexadecanoyl, iso-C17) + L-serine => CMP + H+ + Phosphatidylserine (15-methyl-hexadecanoyl, iso-C17)  (cytosol)

97. isoheptadecanoyl-phosphatidylserine decarboxylase (PSDI17), EC 4.1.1.65
   H+ + Phosphatidylserine (15-methyl-hexadecanoyl, iso-C17) => CO2 + Phosphatidylethanolamine (15-methyl-hexadecanoyl, iso-C17)  (cytosol)

98. isoheptadecanoyl-phosphatidic acid phosphatase (PAI17P), EC 3.1.3.4
   H2O + 1,2-diisoheptadecanoyl-sn-glycerol 3-phosphate (15-methyl-hexadecanoyl, iso-C17) => 1,2-Diisoheptadecanoyl-sn-glycerol + phosphate  (cytosol)

99. isoheptadecanoyl-Diacylglycerol kinase (IHDGK), EC 2.7.1.107
   1,2-Diisoheptadecanoyl-sn-glycerol + ATP => ADP + H+ + 1,2-diisoheptadecanoyl-sn-glycerol 3-phosphate (15-methyl-hexadecanoyl, iso-C17)  (cytosol)
   Genes: UGE_RS11640

100. glycerol-3-phosphate cytidylyltransferase (G3PCT), EC 2.7.7.39
   CTP + Glycerol 3-phosphate + H+ => CDPglycerol + Diphosphate  (cytosol)
   Genes: UGE_RS06875

101. Glycerol-3-Phosphate Dehydrogenase (NAD) (G3PD1), EC 1.1.1.94
   Glycerol 3-phosphate + NAD+ <=> Dihydroxyacetone phosphate + H+ + NADH  (cytosol)
   Genes: UGE_RS11180

102. Alkaline Phosphatase (ALKP), EC 3.1.3.1
   Dihydroxyacetone phosphate + H2O => glycerone + phosphate  (cytosol)
   Genes: UGE_RS16925

103. glycerol-3-phosphate dehydrogenase (NADP) (G3PD2), EC 1.1.1.94
   Glycerol 3-phosphate + NADP+ => Dihydroxyacetone phosphate + H+ + NADPH  (cytosol)
   Genes: UGE_RS11180

104. glycerol-3-phosphate dehydrogenase (ubiquinone-8) (G3PD5), EC 1.1.99.5
   Glycerol 3-phosphate + Ubiquinone-8 => Dihydroxyacetone phosphate + Ubiquinol-8  (cytosol)
   Genes: UGE_RS10335

105. glycerol-3-phosphate dehydrogenase (menaquinone-8) (G3PD6), EC 1.1.99.5
   Glycerol 3-phosphate + Menaquinone 8 => Dihydroxyacetone phosphate + Menaquinol 8  (cytosol)
   Genes: UGE_RS10335

106. glycerol-3-phosphate dehydrogenase (demethylmenaquinone-8) (G3PD7), EC 1.1.99.5
   2-Demethylmenaquinone 8 + Glycerol 3-phosphate => 2-Demethylmenaquinol 8 + Dihydroxyacetone phosphate  (cytosol)
   Genes: UGE_RS10335

107. glycerol 3 phosphate dehydrogenase FAD irreversible (G3PD8i)
   FAD + Glycerol 3-phosphate => Dihydroxyacetone phosphate + FADH2  (cytosol)
   Genes: UGE_RS10335

108. Phosphatidylserine syntase (n-C18:0) (PSSA180), EC 2.7.8.8
   CDP-1,2-dioctadecanoylglycerol + L-serine => CMP + H+ + phosphatidylserine (dioctadecanoyl, n-C18:0)  (cytosol)

109. Phosphatidylserine decarboxylase (n-C18:0) (PSD180), EC 4.1.1.65
   H+ + phosphatidylserine (dioctadecanoyl, n-C18:0) => CO2 + phosphatidylethanolamine (dioctadecanoyl, n-C18:0)  (cytosol)

110. anteisopentadecanoyl-UDP-glucosyltransferase (monoglucosyl) (AIPDUDPMG)
   1,2-Dianteisopentadecanoyl-sn-glycerol + UDPglucose <=> H+ + Monoglucosyl-1,2 dianteisopentadecanoylglycerol + UDP  (cytosol)
   Genes: UGE_RS08615

111. anteisopentadecanoyl-UDP-glucosyltransferase (diglucosyl) (AIPDUDPG)
   Monoglucosyl-1,2 dianteisopentadecanoylglycerol + UDPglucose <=> Diglucosyl-1,2 dianteisopentadecanoylglycerol + H+ + UDP  (cytosol)
   Genes: UGE_RS08615

112. 6-carboxyhexanoate-CoA ligase (CHCOAL), EC 6.2.1.14
   ATP + CoA + Pimelate => AMP + Pimeloyl-CoA + Diphosphate  (cytosol)

113. diacylglycerol kinase (n-C12:0) (DAGK120), EC 2.7.1.107
   1,2-Diacyl-sn-glycerol (didodecanoyl, n-C12:0) + ATP => ADP + H+ + 1,2-didodecanoyl-sn-glycerol 3-phosphate  (cytosol)
   Genes: UGE_RS11640

114. diacylglycerol kinase (n-C14:0) (DAGK140), EC 2.7.1.107
   1,2-Diacyl-sn-glycerol (ditetradecanoyl, n-C14:0) + ATP => ADP + H+ + 1,2-ditetradecanoyl-sn-glycerol 3-phosphate  (cytosol)
   Genes: UGE_RS11640

115. diacylglycerol kinase (n-C14:1) (DAGK141), EC 2.7.1.107
   1,2-Diacyl-sn-glycerol (ditetradec-7-enoyl, n-C14:1) + ATP => ADP + H+ + 1,2-ditetradec-7-enoyl-sn-glycerol 3-phosphate  (cytosol)
   Genes: UGE_RS11640

116. diacylglycerol kinase (n-C16:0) (DAGK160), EC 2.7.1.107
   1,2-Diacyl-sn-glycerol (dihexadecanoyl, n-C16:0) + ATP => ADP + H+ + 1,2-dihexadecanoyl-sn-glycerol 3-phosphate  (cytosol)
   Genes: UGE_RS11640

117. diacylglycerol kinase (n-C16:1) (DAGK161), EC 2.7.1.107
   1,2-Diacyl-sn-glycerol (dihexadec-9-enoyl, n-C16:1) + ATP => ADP + H+ + 1,2-dihexadec-9-enoyl-sn-glycerol 3-phosphate  (cytosol)
   Genes: UGE_RS11640

118. diacylglycerol kinase (n-C18:1) (DAGK181), EC 2.7.1.107
   1,2-Diacyl-sn-glycerol (dioctadec-11-enoyl, n-C18:1) + ATP => ADP + H+ + 1,2-dioctadec-11-enoyl-sn-glycerol 3-phosphate  (cytosol)
   Genes: UGE_RS11640

119. Glycerophosphodiester Phosphodiesterase (Glycerophosphocholine) (GPDDA1), EC 3.1.4.2, 3.1.4.46
   sn-Glycero-3-phosphocholine + H2O => Choline + Glycerol 3-phosphate + H+  (cytosol)
   Genes: (UGE_RS09430 or UGE_RS17495) or (UGE_RS12405 or UGE_RS04895 or UGE_RS08335)

120. anteisopentadecanoyl-Diacylglycerol kinase (IAPDGK), EC 2.7.1.107
   1,2-Dianteisopentadecanoyl-sn-glycerol + ATP => ADP + H+ + 1,2-dianteisopentadecanoyl-sn-glycerol 3-phosphate (12-methyl-tetradecanoyl, anteiso-C15)  (cytosol)
   Genes: UGE_RS11640

121. isohexadecanoyl-Diacylglycerol kinase (IHXDGK), EC 2.7.1.107
   1,2-Diisohexadecanoyl-sn-glycerol + ATP => ADP + H+ + 1,2-diisohexadecanoyl-sn-glycerol 3-phosphate (14-methyl-pentadecanoyl, iso-C16)  (cytosol)
   Genes: UGE_RS11640

122. isopentadecanoyl-Diacylglycerol kinase (IPDGK), EC 2.7.1.107
   1,2-Diisopentadecanoyl-sn-glycerol + ATP => ADP + H+ + 1,2-diisopentadecanoyl-sn-glycerol 3-phosphate (13-methyl-tetradecanoyl, iso-C15)  (cytosol)
   Genes: UGE_RS11640

123. isotetradecanoyl-Diacylglycerol kinase (ITDGK), EC 2.7.1.107
   1,2-Diisotetradecanoyl-sn-glycerol + ATP => ADP + H+ + 1,2-diisotetradecanoyl-sn-glycerol 3-phosphate (12-methyl-tridecanoyl, iso-C14)  (cytosol)
   Genes: UGE_RS11640

124. Lysophospholipase L1 (2-acylglycerophosphoethanolamine, n-C12:0) (LPLIPAL1E120), EC 3.1.1.5
   1-Acyl-sn-glycero-3-phosphoethanolamine (n-C12:0) + H2O => laurate + sn-Glycero-3-phosphoethanolamine + H+  (cytosol)
   Genes: UGE_RS10340 or UGE_RS12615

125. Glycerophosphodiester phosphodiesterase (Glycerophosphoethanolamine) (GPDDA2), EC 3.1.4.46
   sn-Glycero-3-phosphoethanolamine + H2O => Ethanolamine + Glycerol 3-phosphate + H+  (cytosol)
   Genes: (UGE_RS17495 or UGE_RS09430) or (UGE_RS12405 or UGE_RS08335 or UGE_RS04895)

126. Lysophospholipase L1 (2-acylglycerophosphoethanolamine, n-C14:0) (LPLIPAL1E140), EC 3.1.1.5
   1-Acyl-sn-glycero-3-phosphoethanolamine (n-C14:0) + H2O => sn-Glycero-3-phosphoethanolamine + H+ + tetradecanoate (n-C14:0)  (cytosol)
   Genes: UGE_RS12615 or UGE_RS10340

127. Lysophospholipase L1 (2-acylglycerophosphoethanolamine, n-C14:1) (LPLIPAL1E141), EC 3.1.1.5
   1-Acyl-sn-glycero-3-phosphoethanolamine (n-C14:1) + H2O => sn-Glycero-3-phosphoethanolamine + H+ + tetradecenoate (n-C14:1)  (cytosol)
   Genes: UGE_RS12615 or UGE_RS10340

128. Lysophospholipase L1 (2-acylglycerophosphoethanolamine, n-C16:0) (LPLIPAL1E160), EC 3.1.1.5
   1-Acyl-sn-glycero-3-phosphoethanolamine (n-C16:0) + H2O => sn-Glycero-3-phosphoethanolamine + H+ + Hexadecanoate (n-C16:0)  (cytosol)
   Genes: UGE_RS12615 or UGE_RS10340

129. Lysophospholipase L1 (2-acylglycerophosphoethanolamine, n-C16:1) (LPLIPAL1E161), EC 3.1.1.5
   1-Acyl-sn-glycero-3-phosphoethanolamine (n-C16:1) + H2O => sn-Glycero-3-phosphoethanolamine + H+ + Hexadecenoate (n-C16:1)  (cytosol)
   Genes: UGE_RS12615 or UGE_RS10340

130. Lysophospholipase L1 (2-acylglycerophosphoethanolamine, n-C18:0) (LPLIPAL1E180), EC 3.1.1.5
   1-Acyl-sn-glycero-3-phosphoethanolamine (n-C18:0) + H2O => sn-Glycero-3-phosphoethanolamine + H+ + octadecanoate (n-C18:0)  (cytosol)
   Genes: UGE_RS10340 or UGE_RS12615

131. Lysophospholipase L1 (2-acylglycerophosphoethanolamine, n-C18:1) (LPLIPAL1E181), EC 3.1.1.5
   1-Acyl-sn-glycero-3-phosphoethanolamine (n-C18:1) + H2O => sn-Glycero-3-phosphoethanolamine + H+ + octadecenoate (n-C18:1)  (cytosol)
   Genes: UGE_RS10340 or UGE_RS12615

132. Lysophospholipase L1 (2-acylglycerophosphoglycerol, n-C12:0) (LPLIPAL1G120), EC 3.1.1.5
   1-Acyl-sn-glycero-3-phosphoglycerol (n-C12:0) + H2O => laurate + Glycerophosphoglycerol + H+  (cytosol)
   Genes: UGE_RS10340 or UGE_RS12615

133. Glycerophosphodiester phosphodiesterase (Glycerophosphoglycerol) (GPDDA4), EC 3.1.4.46
   Glycerophosphoglycerol + H2O => Glycerol 3-phosphate + Glycerol + H+  (cytosol)
   Genes: (UGE_RS17495 or UGE_RS09430) or (UGE_RS12405 or UGE_RS04895 or UGE_RS08335)

134. Lysophospholipase L1 (2-acylglycerophosphoglycerol, n-C14:0) (LPLIPAL1G140), EC 3.1.1.5
   1-Acyl-sn-glycero-3-phosphoglycerol (n-C14:0) + H2O => Glycerophosphoglycerol + H+ + tetradecanoate (n-C14:0)  (cytosol)
   Genes: UGE_RS10340 or UGE_RS12615

135. Lysophospholipase L1 (2-acylglycerophosphoglycerol, n-C14:1) (LPLIPAL1G141), EC 3.1.1.5
   1-Acyl-sn-glycero-3-phosphoglycerol (n-C14:1) + H2O => Glycerophosphoglycerol + H+ + tetradecenoate (n-C14:1)  (cytosol)
   Genes: UGE_RS12615 or UGE_RS10340

136. Lysophospholipase L1 (2-acylglycerophosphoglycerol, n-C16:0) (LPLIPAL1G160), EC 3.1.1.5
   1-Acyl-sn-glycero-3-phosphoglycerol (n-C16:0) + H2O => Glycerophosphoglycerol + H+ + Hexadecanoate (n-C16:0)  (cytosol)
   Genes: UGE_RS12615 or UGE_RS10340

137. Lysophospholipase L1 (2-acylglycerophosphoglycerol, n-C16:1) (LPLIPAL1G161), EC 3.1.1.5
   1-Acyl-sn-glycero-3-phosphoglycerol (n-C16:1) + H2O => Glycerophosphoglycerol + H+ + Hexadecenoate (n-C16:1)  (cytosol)
   Genes: UGE_RS10340 or UGE_RS12615

138. Lysophospholipase L1 (2-acylglycerophosphoglycerol, n-C18:0) (LPLIPAL1G180), EC 3.1.1.5
   1-Acyl-sn-glycero-3-phosphoglycerol (n-C18:0) + H2O => Glycerophosphoglycerol + H+ + octadecanoate (n-C18:0)  (cytosol)
   Genes: UGE_RS10340 or UGE_RS12615

139. Lysophospholipase L1 (2-acylglycerophosphoglycerol, n-C18:1) (LPLIPAL1G181), EC 3.1.1.5
   1-Acyl-sn-glycero-3-phosphoglycerol (n-C18:1) + H2O => Glycerophosphoglycerol + H+ + octadecenoate (n-C18:1)  (cytosol)
   Genes: UGE_RS12615 or UGE_RS10340

140. Lysophospholipase L2 (2-acylglycerophosphotidate, n-C12:0) (LPLIPAL2A120), EC 3.1.1.5
   2-dodecanoyl-sn-glycerol 3-phosphate + H2O => laurate + Glycerol 3-phosphate + 2 H+  (cytosol)
   Genes: UGE_RS12615 or UGE_RS10340

141. Lysophospholipase L2 (2-acylglycerophosphotidate, n-C14:0) (LPLIPAL2A140), EC 3.1.1.5
   2-tetradecanoyl-sn-glycerol 3-phosphate + H2O => Glycerol 3-phosphate + 2 H+ + tetradecanoate (n-C14:0)  (cytosol)
   Genes: UGE_RS12615 or UGE_RS10340

142. Lysophospholipase L2 (2-acylglycerophosphotidate, n-C14:1) (LPLIPAL2A141), EC 3.1.1.5
   2-tetradec-7-enoyl-sn-glycerol 3-phosphate + H2O => Glycerol 3-phosphate + 2 H+ + tetradecenoate (n-C14:1)  (cytosol)
   Genes: UGE_RS10340 or UGE_RS12615

143. Lysophospholipase L2 (2-acylglycerophosphotidate, n-C16:0) (LPLIPAL2A160), EC 3.1.1.5
   2-hexadecanoyl-sn-glycerol 3-phosphate + H2O => Glycerol 3-phosphate + 2 H+ + Hexadecanoate (n-C16:0)  (cytosol)
   Genes: UGE_RS12615 or UGE_RS10340

144. Lysophospholipase L2 (2-acylglycerophosphotidate, n-C16:1) (LPLIPAL2A161), EC 3.1.1.5
   2-hexadec-9-enoyl-sn-glycerol 3-phosphate + H2O => Glycerol 3-phosphate + 2 H+ + Hexadecenoate (n-C16:1)  (cytosol)
   Genes: UGE_RS10340 or UGE_RS12615

145. Lysophospholipase L2 (2-acylglycerophosphotidate, n-C18:0) (LPLIPAL2A180), EC 3.1.1.5
   2-octadecanoyl-sn-glycerol 3-phosphate + H2O => Glycerol 3-phosphate + 2 H+ + octadecanoate (n-C18:0)  (cytosol)
   Genes: UGE_RS12615 or UGE_RS10340

146. Lysophospholipase L2 (2-acylglycerophosphotidate, n-C18:1) (LPLIPAL2A181), EC 3.1.1.5
   2-octadec-11-enoyl-sn-glycerol 3-phosphate + H2O => Glycerol 3-phosphate + 2 H+ + octadecenoate (n-C18:1)  (cytosol)
   Genes: UGE_RS12615 or UGE_RS10340

147. Lysophospholipase L2 (2-acylglycerophosphoethanolamine, n-C12:0) (LPLIPAL2E120), EC 3.1.1.5
   2-Acyl-sn-glycero-3-phosphoethanolamine (n-C12:0) + H2O => laurate + sn-Glycero-3-phosphoethanolamine + H+  (cytosol)
   Genes: UGE_RS10340 or UGE_RS12615

148. Lysophospholipase L2 (2-acylglycerophosphoethanolamine, n-C14:0) (LPLIPAL2E140), EC 3.1.1.5
   2-Acyl-sn-glycero-3-phosphoethanolamine (n-C14:0) + H2O => sn-Glycero-3-phosphoethanolamine + H+ + tetradecanoate (n-C14:0)  (cytosol)
   Genes: UGE_RS12615 or UGE_RS10340

149. Lysophospholipase L2 (2-acylglycerophosphoethanolamine, n-C14:1) (LPLIPAL2E141), EC 3.1.1.5
   2-Acyl-sn-glycero-3-phosphoethanolamine (n-C14:1) + H2O => sn-Glycero-3-phosphoethanolamine + H+ + tetradecenoate (n-C14:1)  (cytosol)
   Genes: UGE_RS10340 or UGE_RS12615

150. Lysophospholipase L2 (2-acylglycerophosphoethanolamine, n-C16:0) (LPLIPAL2E160), EC 3.1.1.5
   2-Acyl-sn-glycero-3-phosphoethanolamine (n-C16:0) + H2O => sn-Glycero-3-phosphoethanolamine + H+ + Hexadecanoate (n-C16:0)  (cytosol)
   Genes: UGE_RS10340 or UGE_RS12615

151. Lysophospholipase L2 (2-acylglycerophosphoethanolamine, n-C16:1) (LPLIPAL2E161), EC 3.1.1.5
   2-Acyl-sn-glycero-3-phosphoethanolamine (n-C16:1) + H2O => sn-Glycero-3-phosphoethanolamine + H+ + Hexadecenoate (n-C16:1)  (cytosol)
   Genes: UGE_RS10340 or UGE_RS12615

152. Lysophospholipase L2 (2-acylglycerophosphoethanolamine, n-C18:0) (LPLIPAL2E180), EC 3.1.1.5
   2-Acyl-sn-glycero-3-phosphoethanolamine (n-C18:0) + H2O => sn-Glycero-3-phosphoethanolamine + H+ + octadecanoate (n-C18:0)  (cytosol)
   Genes: UGE_RS10340 or UGE_RS12615

153. Lysophospholipase L2 (2-acylglycerophosphoethanolamine, n-C18:1) (LPLIPAL2E181), EC 3.1.1.5
   2-Acyl-sn-glycero-3-phosphoethanolamine (n-C18:1) + H2O => sn-Glycero-3-phosphoethanolamine + H+ + octadecenoate (n-C18:1)  (cytosol)
   Genes: UGE_RS10340 or UGE_RS12615

154. Lysophospholipase L2 (2-acylglycerophosphoglycerol, n-C12:0) (LPLIPAL2G120), EC 3.1.1.5
   2-Acyl-sn-glycero-3-phosphoglycerol (n-C12:0) + H2O => laurate + Glycerophosphoglycerol + H+  (cytosol)
   Genes: UGE_RS10340 or UGE_RS12615

155. Lysophospholipase L2 (2-acylglycerophosphoglycerol, n-C14:0) (LPLIPAL2G140), EC 3.1.1.5
   2-Acyl-sn-glycero-3-phosphoglycerol (n-C14:0) + H2O => Glycerophosphoglycerol + H+ + tetradecanoate (n-C14:0)  (cytosol)
   Genes: UGE_RS10340 or UGE_RS12615

156. Lysophospholipase L2 (2-acylglycerophosphoglycerol, n-C14:1) (LPLIPAL2G141), EC 3.1.1.5
   2-Acyl-sn-glycero-3-phosphoglycerol (n-C14:1) + H2O => Glycerophosphoglycerol + H+ + tetradecenoate (n-C14:1)  (cytosol)
   Genes: UGE_RS12615 or UGE_RS10340

157. Lysophospholipase L2 (2-acylglycerophosphoglycerol, n-C16:0) (LPLIPAL2G160), EC 3.1.1.5
   2-Acyl-sn-glycero-3-phosphoglycerol (n-C16:0) + H2O => Glycerophosphoglycerol + H+ + Hexadecanoate (n-C16:0)  (cytosol)
   Genes: UGE_RS10340 or UGE_RS12615

158. Lysophospholipase L2 (2-acylglycerophosphoglycerol, n-C16:1) (LPLIPAL2G161), EC 3.1.1.5
   2-Acyl-sn-glycero-3-phosphoglycerol (n-C16:1) + H2O => Glycerophosphoglycerol + H+ + Hexadecenoate (n-C16:1)  (cytosol)
   Genes: UGE_RS10340 or UGE_RS12615

159. Lysophospholipase L2 (2-acylglycerophosphoglycerol, n-C18:0) (LPLIPAL2G180), EC 3.1.1.5
   2-Acyl-sn-glycero-3-phosphoglycerol (n-C18:0) + H2O => Glycerophosphoglycerol + H+ + octadecanoate (n-C18:0)  (cytosol)
   Genes: UGE_RS10340 or UGE_RS12615

160. Lysophospholipase L2 (2-acylglycerophosphoglycerol, n-C18:1) (LPLIPAL2G181), EC 3.1.1.5
   2-Acyl-sn-glycero-3-phosphoglycerol (n-C18:1) + H2O => Glycerophosphoglycerol + H+ + octadecenoate (n-C18:1)  (cytosol)
   Genes: UGE_RS10340 or UGE_RS12615